One subsystem of Dyella79_base (Unsaif/metabolic_modelling_advancements), a genome-scale metabolic model of an organism or community that the file does not name: 17 reactions and 22 genes.
The model file names no subsystems; reactions are grouped by the subsystem or pathway that their identifiers have in BiGG, VMH, KEGG or MetaCyc, so a group may be only a fragment of its pathway.

- Ethanol + NADP+ <=> Acetaldehyde + H+ + NADPH in the cytosol. Alcohol dehydrogenase (ethanol, NADP) (EC 1.1.1.1, 1.1.1.184, 1.1.1.2), encoded by WP_026633214.1 or WP_026634138.1 or WP_026635705.1.
- D-Glycerate 2-phosphate <=> H2O + Phosphoenolpyruvate in the cytosol. Enolase (EC 4.2.1.11), encoded by WP_026634530.1.
- ADP + H+ + Phosphoenolpyruvate => ATP + Pyruvate in the cytosol. Pyruvate kinase (EC 2.7.1.40), encoded by WP_026634449.1 or WP_026635529.1.
- ATP + H2O + Pyruvate => AMP + 2 H+ + Phosphoenolpyruvate + Phosphate in the cytosol. Phosphoenolpyruvate synthase (EC 2.7.9.2), encoded by WP_026633253.1.
- D-Fructose 1,6-bisphosphate <=> Dihydroxyacetone phosphate + Glyceraldehyde 3-phosphate in the cytosol. Fructose-bisphosphate aldolase (EC 4.1.2.13), encoded by WP_051548892.1.
- Dihydroxyacetone phosphate <=> Glyceraldehyde 3-phosphate in the cytosol. Triose-phosphate isomerase (EC 5.3.1.1), encoded by WP_026636457.1.
- D-Fructose 6-phosphate <=> Dihydroxyacetone + Glyceraldehyde 3-phosphate in the cytosol. Fructose 6-phosphate aldolase (EC 4.1.2), no gene assigned.
- Glyceraldehyde 3-phosphate + NAD+ + Phosphate <=> 3-Phospho-D-glyceroyl phosphate + H+ + NADH in the cytosol. Glyceraldehyde-3-phosphate dehydrogenase (EC 1.2.1.59), encoded by WP_026635526.1.
- 3-Phospho-D-glycerate + ATP <=> 3-Phospho-D-glyceroyl phosphate + ADP in the cytosol. Phosphoglycerate kinase (EC 2.7.2.3), encoded by WP_026635537.1.
- D-Fructose 1,6-bisphosphate + H2O => D-Fructose 6-phosphate + Phosphate in the cytosol. Fructose-bisphosphatase (EC 3.1.3.11), encoded by WP_026633519.1 or WP_026634663.1.
- D-Glucose 6-phosphate <=> D-Fructose 6-phosphate in the cytosol. Glucose-6-phosphate isomerase (EC 5.3.1.9), encoded by WP_026636269.1.
- ATP + D-Glucose => ADP + D-Glucose 6-phosphate + H+ in the cytosol. Hexokinase (D-glucose:ATP) (EC 2.7.1.2), encoded by WP_026635472.1 or WP_026635633.1 or WP_081805189.1.
- GTP + Oxaloacetate => CO2 + GDP + Phosphoenolpyruvate in the cytosol. PEPCK re (EC 4.1.1.32), encoded by WP_026635590.1.
- D-Glycerate 2-phosphate <=> 3-Phospho-D-glycerate in the cytosol. Phosphoglycerate mutase (EC 5.4.2.12), encoded by WP_026635386.1 or WP_026635393.1.
- Glycogen + Phosphate => D-Glucose 1-phosphate in the cytosol. Glycogen phosphorylase, no gene assigned.
- ATP + D-Glucose 1-phosphate + H+ => ADPglucose + Diphosphate in the cytosol. Glucose-1-phosphate adenylyltransferase (EC 2.7.7.27), encoded by WP_026634340.1.
- ADPglucose => ADP + Glycogen + H+ in the cytosol. Glycogen synthase (ADPGlc) (EC 2.4.1.21), encoded by WP_026634919.1.

Subsystem: Glycolysis / Gluconeogenesis